One subsystem of EMBL GEMs Streptococcus gordonii str Challis substr CH1, a genome-scale metabolic model of Streptococcus gordonii str Challis substr CH1: 9 reactions.
The model file names no subsystems; reactions are grouped by the subsystem or pathway that their identifiers have in BiGG, VMH, KEGG or MetaCyc, so a group may be only a fragment of its pathway.

- 3 H+ + (S)-Methylmalonyl-CoA + 2 NADPH + Arachidic acid -> CO2 + CoA + H2O + 2 NADP+ + Methyl behenic acid in the cytosol. FASm220, no gene assigned.
- 3 H+ + (S)-Methylmalonyl-CoA + 2 NADPH + Methyl behenic acid -> CO2 + CoA + H2O + 2 NADP+ + Dimethyl lignoceric acid in the cytosol. FASm240, no gene assigned.
- 3 H+ + (S)-Methylmalonyl-CoA + 2 NADPH + Dimethyl lignoceric acid -> CO2 + CoA + H2O + 2 NADP+ + Tri-methyl hexacosanoate in the cytosol. FASm260, no gene assigned.
- 3 H+ + (S)-Methylmalonyl-CoA + 2 NADPH + Tri-methyl hexacosanoate -> CO2 + CoA + H2O + 2 NADP+ + Tetra-methyl octacosanoate in the cytosol. FASm280, no gene assigned.
- 2 H+ + 2 Tetra-methyl octacosanoate + Phthiocerol A -> 2 H2O + Phthiocerol dimycocerosate A (Mtb) in the cytosol. PDIMAS, no gene assigned.
- 14 H+ + 2 Malonyl-CoA + 2 (S)-Methylmalonyl-CoA + 10 NADPH + Eicosanoyl-ACP (n-C20:0) -> 2 CO2 + 4 CoA + 5 H2O + 10 NADP+ + Phthiocerol precursor bound ACP in the cytosol. PREPTHS, no gene assigned.
- H2O + Phthiocerol precursor bound ACP -> Acyl carrier protein + H+ + Phthiocerol precursor in the cytosol. PREPHACPH, no gene assigned.
- H+ + Phthiocerol precursor -> CO2 + Phthiodolone in the cytosol. PHTHDLS, no gene assigned.
- S-Adenosyl-L-methionine + NADPH + Phthiodolone -> S-Adenosyl-L-homocysteine + NADP+ + Phthiocerol A in the cytosol. PHTHS, no gene assigned.

Subsystem: Membrane Metabolism